Path2Models BMID000000141017: Glycine, serine and threonine metabolism
Organism: Xylella fastidiosa (strain M23)
25 reactions and 35 genes.
The model assigns no subsystems; reactions are grouped by the KEGG pathway of their KEGG reaction, so a group may be only a fragment of its pathway. Arrows are two-way because the pipeline did not curate directions.

1. L-serine hydro-lyase (adding homocysteine; L-cystathionine-forming) (MNXR1363_i), EC 4.2.1.22
   H2O + L-cystathionine dizwitterion <=> homocysteine zwitterion + L-serine  (intracellular)
   Genes: XfasM23_1633 or MetaCyc_GJJI_1984_MONOMER

2. Trimethylaminoacetate:L-homosysteine S-methyltransferase (MNXR949_i), EC 2.1.1.5
   homocysteine zwitterion + betaine <=> N,N-dimethylglycine zwitterion + L-methionine zwitterion  (intracellular)
   Genes: XfasM23_1392

3. 5,10-Methylenetetrahydrofolate:glycine hydroxymethyltransferase (MNXR2619_i), EC 2.1.2.1
   (6R)-5,10-methylenetetrahydrofolate + H2O + glycine <=> L-serine + (6S)-5,6,7,8-tetrahydrofolate  (intracellular)
   Genes: XfasM23_1851 or XfasM23_0136 or MetaCyc_GJJI_1892_MONOMER

4. L-serine ammonia-lyase (MNXR4812_i), EC 4.2.1.13, 4.3.1.15, 4.3.1.17, 4.3.1.19
   NH4(+) + pyruvate <=> L-serine  (intracellular)
   Genes: XfasM23_1110

5. CDP-diacylglycerol:L-serine 3-phosphatidyltransferase (MNXR58187_i), EC 2.7.8.8
   H(+) + CMP + 3-sn-phosphatidyl-L-serine <=> a CDP-diacylglycerol + L-serine  (intracellular)
   Genes: XfasM23_1729 or MetaCyc_GJJI_1767_MONOMER

6. L-serine hydro-lyase [adding 1-C-(indol-3-yl)glycerol 3-phosphate; L-tryptophan and glyceraldehyde-3-phosphate-forming] (MNXR5139_i), EC 4.2.1.20
   H2O + D-glyceraldehyde 3-phosphate + L-tryptophan zwitterion <=> L-serine + (1S,2R)-1-C-(indol-3-yl)glycerol 3-phosphate(2-)  (intracellular)
   Genes: XfasM23_0644 or XfasM23_0645 or MetaCyc_GJJI_672_MONOMER or MetaCyc_GJJI_673_MONOMER

7. L-serine hydro-lyase (adding hydrogen sulfide, L-cysteine-forming) (MNXR35532_i), EC 4.2.1.22, 4.4.1.1
   H2O + L-cysteine zwitterion <=> H(+) + L-serine + hydrogen sulfide  (intracellular)
   Genes: XfasM23_1633

8. L-Serine:glyoxylate aminotransferase (MNXR5465_i), EC 2.6.1.45
   L-serine + glyoxylate <=> glycine + 3-hydroxypyruvate  (intracellular)
   Genes: XfasM23_1851

9. glycine:lipoylprotein oxidoreductase (decarboxylating and acceptor-aminomethylating) (MNXR55549_i), EC 1.4.4.2
   CO(2) + S(8)-aminomethyldihydrolipoylprotein <=> glycine + lipoylprotein  (intracellular)
   Genes: XfasM23_0652

10. dihydrolipoylprotein:NAD+ oxidoreductase (MNXR2572_i), EC 1.8.1.4
   H(+) + NADH(2-) + lipoylprotein <=> dihydrolipoylprotein + NAD(+)  (intracellular)
   Genes: XfasM23_0800 or XfasM23_1911

11. S-aminomethyldihydrolipoylprotein:(6S)-tetrahydrofolate aminomethyltransferase (ammonia-forming) (MNXR55550_i), EC 2.1.2.10
   NH4(+) + dihydrolipoylprotein + (6R)-5,10-methylenetetrahydrofolate <=> (6S)-5,6,7,8-tetrahydrofolate + S(8)-aminomethyldihydrolipoylprotein  (intracellular)
   Genes: XfasM23_0136 or XfasM23_1851

12. 3-Phospho-D-glycerate:NAD+ 2-oxidoreductase (MNXR4184_i), EC 1.1.1.95
   H(+) + NADH(2-) + 3-phospho-hydroxypyruvate <=> 3-phospho-D-glycerate + NAD(+)  (intracellular)
   Genes: XfasM23_1340 or MetaCyc_GJJI_1374_MONOMER

13. 2-Phospho-D-glycerate 2,3-phosphomutase (MNXR4195_i), EC 5.4.2.1, 5.4.2.4
   3-phospho-D-glycerate <=> 2-phospho-D-glycerate  (intracellular)
   Genes: XfasM23_0953 or XfasM23_0960 or MetaCyc_GJJI_990_MONOMER or MetaCyc_GJJI_983_MONOMER

14. L-Homoserine:NAD+ oxidoreductase (MNXR3044_i), EC 1.1.1.3
   H(+) + NADH(2-) + L-aspartate 4-semialdehyde <=> L-homoserine zwitterion + NAD(+)  (intracellular)
   Genes: XfasM23_1358

15. ATP:L-homoserine O-phosphotransferase (MNXR3047_i), EC 2.7.1.39
   H(+) + O-phosphonato-L-homoserine(2-) + ADP <=> ATP + L-homoserine zwitterion  (intracellular)
   Genes: XfasM23_1357 or MetaCyc_GJJI_1391_MONOMER

16. L-homoserine:NADP+ oxidoreductase (MNXR3045_i), EC 1.1.1.3
   H(+) + L-aspartate 4-semialdehyde + NADPH <=> L-homoserine zwitterion + NADP(+)  (intracellular)
   Genes: XfasM23_1358 or MetaCyc_GJJI_1392_MONOMER

17. L-Aspartate-4-semialdehyde:NADP+ oxidoreductase (phosphorylating) (MNXR832_i), EC 1.2.1.11
   H(+) + 4-phosphonato-L-aspartic acid(2-) + NADPH <=> L-aspartate 4-semialdehyde + NADP(+) + phosphate  (intracellular)
   Genes: XfasM23_0640 or MetaCyc_GJJI_668_MONOMER

18. L-threonine:NAD+ oxidoreductase (MNXR5057_i), EC 1.1.1.103
   2 H(+) + NADH(2-) + L-2-amino-3-oxobutanoate <=> L-threonine zwitterion + NAD(+)  (intracellular)

19. L-threonine ammonia-lyase (2-oxobutanoate-forming) (MNXR5058_i), EC 4.3.1.19
   NH4(+) + 2-oxobutanoate <=> L-threonine zwitterion  (intracellular)
   Genes: XfasM23_1110 or MetaCyc_GJJI_1140_MONOMER

20. O-phospho-L-homoserine phosphate-lyase (adding water;L-threonine-forming) (MNXR5064_i), EC 4.2.3.1, 4.2.99.2
   O-phosphonato-L-homoserine(2-) + H2O <=> L-threonine zwitterion + phosphate  (intracellular)
   Genes: XfasM23_1356 or MetaCyc_GJJI_1390_MONOMER

21. O-phospho-L-serine phosphohydrolase (MNXR4486_i), EC 3.1.3.2, 3.1.3.26, 3.1.3.3, 3.1.3.8
   H2O + O-phospho-L-serine <=> L-serine + phosphate  (intracellular)

22. ATP:L-aspartate 4-phosphotransferase (MNXR861_i), EC 2.7.2.4
   ATP + L-aspartate(1-) <=> 4-phosphonato-L-aspartic acid(2-) + ADP  (intracellular)
   Genes: XfasM23_0402 or XfasM23_1358 or MetaCyc_GJJI_424_MONOMER

23. 3-Phosphoserine:2-oxoglutarate aminotransferase (MNXR32268_i), EC 2.6.1.52
   2-oxoglutarate + O-phospho-L-serine <=> 3-phospho-hydroxypyruvate + L-glutamate  (intracellular)
   Genes: XfasM23_1443 or MetaCyc_GJJI_1478_MONOMER

24. L-cystathionine cysteine-lyase (deaminating; 2-oxobutanoate-forming) (MNXR1358_i), EC 4.4.1.1
   H2O + L-cystathionine dizwitterion <=> NH4(+) + 2-oxobutanoate + L-cysteine zwitterion  (intracellular)
   Genes: MetaCyc_GJJI_1984_MONOMER

25. aminoacetone:oxygen oxidoreductase(deaminating) (MNXR314_i), EC 1.4.3.21, 1.4.3.4
   NH4(+) + hydrogen peroxide + methylglyoxal <=> ammonioacetone + H2O + dioxygen  (intracellular)

Genes: XfasM23_0953, XfasM23_0960, MetaCyc_GJJI_990_MONOMER, MetaCyc_GJJI_983_MONOMER, XfasM23_1340, MetaCyc_GJJI_1374_MONOMER, XfasM23_1633, MetaCyc_GJJI_1984_MONOMER, XfasM23_0402, XfasM23_1358, MetaCyc_GJJI_424_MONOMER, XfasM23_1443, MetaCyc_GJJI_1478_MONOMER, XfasM23_1851, XfasM23_0136, MetaCyc_GJJI_1892_MONOMER, XfasM23_1110, MetaCyc_GJJI_1140_MONOMER, XfasM23_1356, MetaCyc_GJJI_1390_MONOMER, XfasM23_0640, MetaCyc_GJJI_668_MONOMER, XfasM23_1357, MetaCyc_GJJI_1391_MONOMER, XfasM23_0652, MetaCyc_GJJI_1392_MONOMER, XfasM23_0800, XfasM23_1911, XfasM23_1729, MetaCyc_GJJI_1767_MONOMER, XfasM23_0644, XfasM23_0645, MetaCyc_GJJI_672_MONOMER, MetaCyc_GJJI_673_MONOMER, XfasM23_1392